SRR9221964.asm1 (Gibbons-Lab/2021_microbiome_course_data): Membrane Lipid Metabolism
Organism: an organism or community that the file does not name
8 reactions and 9 genes.
The model file names no subsystems; reactions are grouped by the subsystem or pathway that their identifiers have in BiGG, VMH, KEGG or MetaCyc, so a group may be only a fragment of its pathway.

- Acetyl-CoA + Hexanoyl-CoA (n-C6:0CoA) <-> 3-Oxooctanoyl-CoA + CoA in the cytosol. Acetyl-CoA C-acyltransferase (hexanoyl-CoA) (r) (EC 2.3.1.9), no gene assigned. MetaNetX MNXR95197.
- Acetyl-CoA + ATP + Bicarbonate -> ADP + H+ + Malonyl CoA + Phosphate in the cytosol. Acetyl-CoA carboxylase (EC 6.4.1.2), encoded by k141_1257_56 or k141_1803_265 or k141_1803_266 or k141_1803_267 or (k141_1803_265 and k141_1803_266) or (k141_1803_265 and k141_1803_267) or (k141_1803_264 and k141_1803_265 and k141_1803_266 and k141_1803_267) or (k141_1257_56 and k141_1803_264 and k141_1803_265 and k141_1803_266 and k141_1803_267). Rhea 11308, 11309; KEGG R00742; MetaNetX MNXR95219.
- Acyl carrier protein + Malonyl CoA <-> CoA + Malonyl-[acyl-carrier protein] in the cytosol. Malonyl-CoA-ACP transacylase (EC 2.3.1.-, 2.3.1.0, 2.3.1.39, 2.3.1.85, 2.3.1.86), encoded by k141_172_1 or k141_1803_270 or (k141_172_1 and k141_1803_270). KEGG R01626; MetaNetX MNXR101421.
- Crotonoyl-CoA + FADH2 -> Butanoyl-CoA + FAD in the cytosol. Acyl-CoA dehydrogenase (butanoyl-CoA), encoded by k141_1228_2 or k141_1457_1.
- Tetradecenoyl-CoA (n-C14:1CoA) <-> Trans-Tetradec-2-enoyl-CoA in the cytosol. 3-cis-2-trans-enoyl-CoA isomerase (EC 5.3.3.8), no gene assigned. MetaNetX MNXR96940.
- Acetyl-CoA + Propanoyl-CoA <-> 3-Ocopentanoyl-CoA + CoA in the cytosol. Acetyl-CoA C-acyltransferase (3-oxovaleryl-CoA), no gene assigned. MetaNetX MNXR105195.
- 3-Ocopentanoyl-CoA + H+ + NADH <-> 3-Hydroxypentoyl-CoA + NAD+ in the cytosol. 3-hydroxyacyl-CoA dehydrogenase (3-hydroxyacyl-CoA dehydrogenase (3-oxovaleryl-CoA)), no gene assigned. MetaNetX MNXR100745.
- 3-Hydroxypentoyl-CoA <-> H2O + Pent-2-enoyl-CoA in the cytosol. 3-hydroxyacyl-CoA dehydratase (3-hydroxypentanoyl-CoA), no gene assigned. MetaNetX MNXR105198.

Genes: k141_1257_56, k141_1803_265, k141_1803_266, k141_1803_267, k141_1803_264, k141_1228_2, k141_1457_1, k141_172_1, k141_1803_270